One subsystem of iGC535_FructoseHigh (abzuniga22/gem3), a genome-scale metabolic model of Nitrosomonas europaea: 4 reactions and 8 genes.

1. Phosphoglycerate dehydrogenase, EC 1.1.1.95
   3-Phospho-D-glycerate + NAD+ → 3-Phosphohydroxypyruvate + H+ + NADH  (cytosol)
   Genes: (ALW85_RS01765) or (ALW85_RS08790)

2. Tartronate semialdehyde reductase, EC 1.1.1, 1.1.1.60
   2-Hydroxy-3-oxopropanoate + H+ + NADH ⇌ (R)-Glycerate + NAD+  (cytosol)
   Genes: ALW85_RS03535

3. Phosphoglycolate phosphatase, EC 3.1.3.18
   H2O + 2-Phosphoglycolate → Phosphate + Glycolate  (cytosol)
   Genes: ALW85_RS11220

4. Glycolate oxidase, EC 1.1.3.15
   O2 + Glycolate → Hydrogen peroxide + Glyoxylate  (cytosol)
   Genes: (ALW85_RS03520) and (ALW85_RS03530) and (ALW85_RS03525) and (ALW85_RS08710)

Subsystem: Glyoxylate and dicarboxylate metabolism